N-glycan biosynthesis in Saccharomyces cerevisiae S288C
Subsystem of Model Exported from COBRA Toolbox (hongzhonglu/yeast_GEM_multi_omics_analysis), a genome-scale metabolic model of Saccharomyces cerevisiae S288C. It holds 14 reactions and 23 genes.

- beta-D-mannosyldiacetylchitobiosyldiphosphodolichol + GDP-alpha-D-mannose + H+ → alpha-D-mannosyl-beta-D-mannosyldiacetylchitobiosyldiphosphodolichol + GDP in the cytoplasm. alpha 1,2-mannosyltransferase, encoded by KTR4 or KTR3 or KRE2 or YUR1 or KTR2 or KTR5 or KTR1 or KTR6. model.S(604,171) curated (PR #222)
- CTP + dolichol + H+ → CDP + dolichyl phosphate in the cytoplasm. dolichol kinase, encoded by SEC59. model.S(601,317) curated (PR #222)
- dolichyl phosphate + GDP-alpha-D-mannose → dolichyl D-mannosyl phosphate + GDP + H+ in the cytoplasm. dolichyl-phosphate D-mannosyltransferase, encoded by DPM1. model.S(601,318) curated (PR #222)
- dolichyl D-mannosyl phosphate → dolichyl phosphate + mannan in the cytoplasm. dolichyl-phosphate-mannose--protein mannosyltransferase, encoded by (PMT2 and PMT1) or PMT5 or PMT4 or PMT3. model.S(602,319) curated (PR #222)
- H+ + Dolichyl beta-D-glucosyl phosphate + G10599 ⇌ dolichyl phosphate + G00008 in the cytoplasm. dolichyl beta-D-glucosyl phosphate:D-Glc-alpha-(1->3)-D-Glc-alpha-(1->3)-D-Man-alpha-(1->2)-D-Man-alpha-(1->2)-D-Man-alpha-(1->3)-[D-Man-alpha-(1->2)-D-Man-alpha-(1->3)-[D-Man-alpha-(1->2)-D-Man-alpha-(1->6)]-D-Man-alpha-(1->6)]-D-Man-beta-(1->4)-D-GlcNAc-beta-(1->4)-D-GlcNAc-diphosphodolichol alpha-1,2-glucosyltransferase, encoded by DIE2. added after new annotation (PR #142) | model.S(602,3618) curated (PR #222)
- dolichyl D-mannosyl phosphate + G10596 ⇌ dolichyl phosphate + G10597 in the cytoplasm. Dol-P-Man:Man(7)GlcNAc(2)-PP-Dol alpha-1,6-mannosyltransferase (EC 2.4.1.260) (Asparagine-linked glycosylation protein 12) (Dolichyl-P-Man:Man(7)GlcNAc(2)-PP-dolichyl-alpha-1,6-mannosyltransferase) (Extracellular mutant protein 39) (Mannosyltransferase ALG12), encoded by ALG12. added after new annotation (PR #142)
- H+ + Dolichyl beta-D-glucosyl phosphate + G00007 ⇌ dolichyl phosphate + G10598 in the cytoplasm. dolichyl beta-D-glucosyl phosphate:D-Man-alpha-(1->2)-D-Man-alpha-(1->2)-D-Man-alpha-(1->3)-[D-Man-alpha-(1->2)-D-Man-alpha-(1->3)-[D-Man-alpha-(1->2)-D-Man-alpha-(1->6)]-D-Man-alpha-(1->6)]-D-Man-beta-(1->4)-D-GlcNAc-beta-(1->4)-D-GlcNAc-diphosphodolichol alpha-1,3-glucosyltransferase, encoded by ALG6. added after new annotation (PR #142) | model.S(602,3681) curated (PR #222)
- H+ + Dolichyl beta-D-glucosyl phosphate + G10598 ⇌ dolichyl phosphate + G10599 in the cytoplasm. dolichyl beta-D-glucosyl phosphate:D-Glc-alpha-(1->3)-D-Man-alpha-(1->2)-D-Man-alpha-(1->2)-D-Man-alpha-(1->3)-[D-Man-alpha-(1->2)-D-Man-alpha-(1->3)-[D-Man-alpha-(1->2)-D-Man-alpha-(1->6)]-D-Man-alpha-(1->6)]-D-Man-beta-(1->4)-D-GlcNAc-beta-(1->4)-D-GlcNAc-diphosphodolichol alpha-1,3-glucosyltransferase, encoded by ALG8. added after new annotation (PR #142) | model.S(602,3682) curated (PR #222)
- H2O + G00009 ⇌ G00171 + D-glucose in the cytoplasm. Mannosyl-oligosaccharide glucosidase (EC 3.2.1.106) (Processing A-glucosidase I) (Glucosidase I), encoded by CWH41. added after new annotation (PR #142)
- GDP-alpha-D-mannose + G10694 ⇌ H+ + GDP + G01813 in the cytoplasm. Initiation-specific alpha-1,6-mannosyltransferase (EC 2.4.1.232) (Outer chain elongation protein 1), encoded by OCH1. added after new annotation (PR #142)
- GDP-alpha-D-mannose + G00003 ⇌ H+ + GDP + G00004 in the cytoplasm. Alpha-1,3/1,6-mannosyltransferase ALG2 (EC 2.4.1.132) (EC 2.4.1.257) (Asparagine-linked glycosylation protein 2) (GDP-Man:Man(1)GlcNAc(2)-PP-Dol alpha-1,3-mannosyltransferase) (GDP-Man:Man(1)GlcNAc(2)-PP-dolichol mannosyltransferase) (GDP-Man:Man(2)GlcNAc(2)-PP-Dol alpha-1,6-mannosyltransferase), encoded by ALG2. added after new annotation (PR #142)
- GDP-alpha-D-mannose + G00004 ⇌ H+ + GDP + G00005 in the cytoplasm. GDP-D-mannose:D-Man-alpha-(1->3)-D-Man-beta-(1->4)-D-GlcNAc-beta-(1->4)-D-GlcNAc-diphosphodolichol alpha-6-mannosyltransferase, encoded by ALG2. added after new annotation (PR #142)
- 2 GDP-alpha-D-mannose + G00005 ⇌ 2 H+ + 2 GDP + G10526 in the cytoplasm. GDP-mannose:glycolipid 1,2-alpha-D-mannosyltransferase, encoded by ALG11. added after new annotation (PR #142)
- 2 GDP-alpha-D-mannose + G10526 ⇌ 2 H+ + 2 GDP + G00006 in the cytoplasm. GDP-mannose:glycolipid 1,2-alpha-D-mannosyltransferase, encoded by ALG11. added after new annotation (PR #142)